AGORA2 Escherichia coli KTE150: CoA synthesis
Organism: Escherichia coli KTE150
13 reactions and 11 genes.

- ATP + pantetheine <-> ADP + proton + Pantetheine 4-phosphate in the cytosol. ATP:Pantothenate 4-Phosphotransferase (EC 2.7.1.33), encoded by 1169392.3.4246_7.peg.
- ATP + proton + Pantetheine 4-phosphate -> Dephospho-CoA + Diphosphate in the cytosol. Phosphopantetheine Adenylyltransferase (Ec 2.7.7.3), encoded by 1169392.3.3854_15.peg.
- ATP + Dephospho-CoA -> ADP + Coenzyme A + proton in the cytosol. Dephospho Coenzyme A Kinase (EC 2.7.1.24), encoded by 1169392.3.147_12.peg.
- 2-Dehydropantoate <-> 3-methyl-2-oxobutanoate + formaldehyde in the cytosol. 2 dehydropantoate formaldehyde lyase 3 methyl 2 oxobutanoate forming, encoded by WK9_RS02440.
- 3-methyl-2-oxobutanoate + Water + 5,10-Methylenetetrahydrofolate -> 2-Dehydropantoate + 5,6,7,8-Tetrahydrofolate in the cytosol. 3-methyl-2-oxobutanoate hydroxymethyltransferase (EC 2.1.2.11), encoded by 1169392.3.182.peg.
- 2-Dehydropantoate + proton + Nicotinamide adenine dinucleotide phosphate - reduced -> Nicotinamide adenine dinucleotide phosphate + (R)-Pantoate in the cytosol. 2-dehydropantoate 2-reductase (EC 1.1.1.169), encoded by 1169392.3.555.peg.
- beta-alanine + ATP + (R)-Pantoate -> AMP + proton + (R)-Pantothenate + Diphosphate in the cytosol. pantothenate synthase (EC 6.3.2.1), encoded by 1169392.3.181.peg.
- ATP + (R)-Pantothenate -> D-4-Phosphopantothenate + ADP + proton in the cytosol. Pantothenate Kinase (EC 2.7.1.33), encoded by 1169392.3.4246_7.peg.
- D-4-Phosphopantothenate + ATP + L-cysteine -> N-((R)-4-Phosphopantothenoyl)-L-cysteine + AMP + proton + Diphosphate in the cytosol. Phosphopantothenate-Cysteine Ligase (EC 6.3.2.-, 6.3.2.5), encoded by WK9_RS04485.
- N-((R)-4-Phosphopantothenoyl)-L-cysteine + proton -> Carbon dioxide + Pantetheine 4-phosphate in the cytosol. Phosphopantothenoylcysteine Decarboxylase (EC 4.1.1.36), encoded by 1169392.3.3859.peg.
- D-4-Phosphopantothenate + CTP + L-cysteine -> N-((R)-4-Phosphopantothenoyl)-L-cysteine + CMP + proton + Diphosphate in the cytosol. (R)-4-Phosphopantothenate:L-Cysteine Ligase Ec:6.3.2.5, encoded by 1169392.3.3859.peg.
- apoprotein + Coenzyme A -> acyl carrier protein + proton + adenosine 3,5-bismonophosphate(4-) in the cytosol. acyl-carrier protein synthase (EC 2.7.8.7), encoded by WK9_RS09850.
- acyl carrier protein + Water -> apoprotein + proton + Pantetheine 4-phosphate in the cytosol. [acyl-carrier-protein] phosphodiesterase (EC 3.1.4.14), encoded by WK9_RS20365.

Genes: WK9_RS02440, WK9_RS09850, WK9_RS20365, 1169392.3.147_12.peg, 1169392.3.555.peg, 1169392.3.182.peg, 1169392.3.181.peg, 1169392.3.4246_7.peg, 1169392.3.3859.peg, WK9_RS04485, 1169392.3.3854_15.peg